Phenylalanine metabolism in Helicobacter pullorum MIT 98-5489
Subsystem of AGORA 1.03 Helicobacter pullorum MIT 98-5489, a genome-scale metabolic model of Helicobacter pullorum MIT 98-5489. It holds 11 reactions and 9 genes.

1. 3-deoxy-D-arabino-heptulosonate 7-phosphate synthetase (DDPA), EC 2.5.1.54
   D-Erythrose 4-phosphate + Water + Phosphoenolpyruvate => 2-Dehydro-3-deoxy-D-arabino-heptonate 7-phosphate + hydrogenphosphate  (cytosol)
   Genes: 537972.5.peg.143

2. 3-dehydroquinate synthase (DHQS), EC 4.2.3.4
   2-Dehydro-3-deoxy-D-arabino-heptonate 7-phosphate => 3-Dehydroquinate + hydrogenphosphate  (cytosol)
   Genes: 537972.5.peg.1806

3. 3-dehydroquinate dehydratase, irreversible (DHQTi), EC 4.2.1.10
   3-Dehydroquinate => 3-Dehydroshikimate + Water  (cytosol)
   Genes: 537972.5.peg.1288

4. shikimate dehydrogenase (SHK3Dr), EC 1.1.1.25, 1.1.1.282
   3-Dehydroshikimate + proton + Nicotinamide adenine dinucleotide phosphate - reduced <=> Nicotinamide adenine dinucleotide phosphate + Shikimate  (cytosol)
   Genes: 537972.5.peg.1721

5. shikimate kinase (SHKK), EC 2.7.1.71
   ATP + Shikimate => ADP + proton + Shikimate 5-phosphate  (cytosol)
   Genes: 537972.5.peg.1321

6. 3-phosphoshikimate 1-carboxyvinyltransferase (PSCVT), EC 2.5.1.19
   Phosphoenolpyruvate + Shikimate 5-phosphate <=> 5-O-(1-Carboxyvinyl)-3-phosphoshikimate + hydrogenphosphate  (cytosol)
   Genes: 537972.5.peg.1300

7. chorismate synthase (CHORS), EC 4.2.3.5
   5-O-(1-Carboxyvinyl)-3-phosphoshikimate => chorismate + hydrogenphosphate  (cytosol)
   Genes: 537972.5.peg.1636

8. chorismate mutase (CHORM), EC 5.4.99.5
   chorismate => Prephenate  (cytosol)
   Genes: 537972.5.peg.1785

9. L-arogenate:2-oxoglutarate aminotransferase (LARGNAT)
   L-Arogenate + Oxaloacetate <=> L-aspartate(1-) + Prephenate  (cytosol)
   Genes: 537972.5.peg.381

10. prephenate dehydratase (PPNDH), EC 4.2.1.51, 4.2.1.91
   proton + Prephenate => carbon dioxide + Water + keto-phenylpyruvate  (cytosol)
   Genes: 537972.5.peg.1785

11. Phenylalanine Transaminase (PHETA1), EC 2.6.1.1, 2.6.1.5, 2.6.1.57
   2-Oxoglutarate + L-phenylalanine <=> L-glutamate(1-) + keto-phenylpyruvate  (cytosol)
   Genes: 537972.5.peg.381